Yoonia_vestfoldensis (zimmermann-kogadeeva-group/Practical_Metabolic_modelling): Central Metabolism
Organism: Yoonia vestfoldensis
5 reactions and 9 genes.
The model file names no subsystems; reactions are grouped by the subsystem or pathway that their identifiers have in BiGG, VMH, KEGG or MetaCyc, so a group may be only a fragment of its pathway.

1. 1,3-propanediol dehydrogenase, EC 1.1.1.202
   3-Hydroxypropanal + H+ + NADH ⇌ 1,3-Propanediol + NAD+  (cytosol)
   Genes: 314232_SAMN02436109_GCA_000152785_02018

2. Isobutyryl-CoA mutase, EC 5.4.99.13
   Butanoyl-CoA ⇌ Isobutyryl-CoA  (cytosol)
   Genes: 314232_SAMN02436109_GCA_000152785_02877

3. Inositol 2-dehydrogenase, EC 1.1.1.18
   Myo-Inositol + NAD+ → 2-Inosose + H+ + NADH  (cytosol)
   Genes: 314232_SAMN02436109_GCA_000152785_01717 or 314232_SAMN02436109_GCA_000152785_01724

4. 3-oxoacid CoA-transferase (Succinyl-CoA: acetoacetate), EC 2.8.3.5
   Acetoacetate + Succinyl-CoA ⇌ Acetoacetyl-CoA + Succinate  (cytosol)
   Genes: 314232_SAMN02436109_GCA_000152785_00723 or 314232_SAMN02436109_GCA_000152785_01651 or (314232_SAMN02436109_GCA_000152785_00723 and 314232_SAMN02436109_GCA_000152785_01651) or (314232_SAMN02436109_GCA_000152785_00724 and 314232_SAMN02436109_GCA_000152785_01652)

5. Pyruvate,phosphate dikinase., EC 2.7.9.1
   ATP + Phosphate + Pyruvate → AMP + H+ + Phosphoenolpyruvate + Diphosphate  (cytosol)
   Genes: 314232_SAMN02436109_GCA_000152785_01389

Genes: 314232_SAMN02436109_GCA_000152785_02018, 314232_SAMN02436109_GCA_000152785_02877, 314232_SAMN02436109_GCA_000152785_01717, 314232_SAMN02436109_GCA_000152785_01724, 314232_SAMN02436109_GCA_000152785_00723, 314232_SAMN02436109_GCA_000152785_01651, 314232_SAMN02436109_GCA_000152785_00724, 314232_SAMN02436109_GCA_000152785_01652, 314232_SAMN02436109_GCA_000152785_01389